Biosynthesis of cofactors - Comamonas terrigena (part 2 of 2)
KEGG pathway ctez01240
Organism: Comamonas terrigena (Prokaryotes > Bacteria > Betaproteobacteria > Comamonas)
Derived from the reference map by orthology, which does not show that the pathway is active here.
Only part of this genome's gene assignments is listed here.

## Cobalamin biosynthesis, anaerobic, uroporphyrinogen III => sirohydrochlorin => cobyrinate a,c-diamide (module M00924, partly present)
(4) Cobalt-sirohydrochlorin => Cobalt-factor III. Cobalt-sirohydrochlorin + S-Adenosyl-L-methionine <=> Cobalt-factor III + S-Adenosyl-L-homocysteine (R05808, EC 2.1.1.151). Catalysed by precorrin-2/cobalt-factor-2 C20-methyltransferase: cobI.
(5) Cobalt-factor III => Cobalt-precorrin 4. S-Adenosyl-L-methionine + Cobalt-factor III + Reduced acceptor <=> S-Adenosyl-L-homocysteine + Cobalt-precorrin 4 + Acceptor (R11580, EC 2.1.1.272). Catalysed by precorrin-3B C17-methyltransferase / cobalt-factor III methyltransferase: cobJ.
(6) Cobalt-precorrin 4 => Cobalt-precorrin 5A. Cobalt-precorrin 4 + S-Adenosyl-L-methionine <=> Cobalt-precorrin 5A + S-Adenosyl-L-homocysteine (R05810, EC 2.1.1.271). Catalysed by precorrin-4/cobalt-precorrin-4 C11-methyltransferase: cobM.
(7) Cobalt-precorrin 5A => Cobalt-precorrin 5B. Reaction R07772.
(8) Cobalt-precorrin 5B => Cobalt-precorrin 6. Reaction R07773.
(9) Cobalt-precorrin 6 => Cobalt-dihydro-precorrin 6. Cobalt-precorrin 6 + NADH + H+ <=> Cobalt-dihydro-precorrin 6 + NAD+ (R05812, EC 1.3.1.106). Catalysed by precorrin-6A/cobalt-precorrin-6A reductase: cobK.
(10) Cobalt-dihydro-precorrin 6 => Cobalt-precorrin 7. Cobalt-dihydro-precorrin 6 + S-Adenosyl-L-methionine <=> Cobalt-precorrin 7 + S-Adenosyl-L-homocysteine + CO2 (R07774, EC 2.1.1.196). Catalysed by precorrin-6B C5,15-methyltransferase / cobalt-precorrin-6B C5,C15-methyltransferase: cobL.
(11) Cobalt-precorrin 7 => Cobalt-precorrin 8. Cobalt-precorrin 7 + S-Adenosyl-L-methionine <=> Cobalt-precorrin 8 + S-Adenosyl-L-homocysteine (R07775, EC 2.1.1.289). Catalysed by precorrin-6B C5,15-methyltransferase / cobalt-precorrin-6B C5,C15-methyltransferase: cobL.
(12) Cobalt-precorrin 8 <=> Cobyrinate (R05814, EC 5.4.99.60). Catalysed by precorrin-8X/cobalt-precorrin-8 methylmutase: cobH.
(13) Cobyrinate => Cob(II)yrinate a,c diamide. Cobyrinate + 2 L-Glutamine + 2 ATP + 2 H2O <=> Cob(II)yrinate a,c diamide + 2 L-Glutamate + 2 ADP + 2 Orthophosphate (R05815, EC 6.3.5.11). Catalysed by cobyrinic acid a,c-diamide synthase: cobB_3.

## Pimeloyl-ACP biosynthesis, BioC-BioH pathway, malonyl-ACP => pimeloyl-ACP (module M00572, partly present)
(1) Malonyl-[acyl-carrier protein] => Malonyl-[acp] methyl ester. S-Adenosyl-L-methionine + Malonyl-[acyl-carrier protein] <=> S-Adenosyl-L-homocysteine + Malonyl-[acp] methyl ester (R09543, EC 2.1.1.197). Catalysed by malonyl-CoA O-methyltransferase: bioC (CT3_09680).
(2) Malonyl-[acp] methyl ester => 3-Ketoglutaryl-[acp] methyl ester. Malonyl-[acp] methyl ester + Malonyl-[acyl-carrier protein] <=> 3-Ketoglutaryl-[acp] methyl ester + CO2 + Acyl-carrier protein (R10115, EC 2.3.1.179, 2.3.1.41). Catalysed by 3-oxoacyl-[acyl-carrier-protein] synthase I: fabB (CT3_36720); 3-oxoacyl-[acyl-carrier-protein] synthase II: fabF (CT3_34170), fabF2 (CT3_37080).
(3) 3-Ketoglutaryl-[acp] methyl ester => 3-Hydroxyglutaryl-[acp] methyl ester. 3-Ketoglutaryl-[acp] methyl ester + NADPH + H+ <=> 3-Hydroxyglutaryl-[acp] methyl ester + NADP+ (R10116, EC 1.1.1.100). Catalysed by 3-oxoacyl-[acyl-carrier protein] reductase: CT3_08490, CT3_13720, CT3_17040, CT3_31800, fabG_2 (CT3_34190).
(4) 3-Hydroxyglutaryl-[acp] methyl ester => Enoylglutaryl-[acp] methyl ester. 3-Hydroxyglutaryl-[acp] methyl ester <=> Enoylglutaryl-[acp] methyl ester + H2O (R10117, EC 4.2.1.59). Catalysed by 3-hydroxyacyl-[acyl-carrier-protein] dehydratase: fabZ (CT3_13220).
(5) Enoylglutaryl-[acp] methyl ester => Glutaryl-[acp] methyl ester. Enoylglutaryl-[acp] methyl ester + NADPH + H+ <=> Glutaryl-[acp] methyl ester + NADP+ (R10118, EC 1.3.1.10). Catalysed by enoyl-[acyl-carrier protein] reductase I: fabI (CT3_16340), CT3_37450.
(6) Glutaryl-[acp] methyl ester => 3-Ketopimeloyl-[acp] methyl ester. Glutaryl-[acp] methyl ester + Malonyl-[acyl-carrier protein] <=> 3-Ketopimeloyl-[acp] methyl ester + CO2 + Acyl-carrier protein (R10119, EC 2.3.1.179, 2.3.1.41). Catalysed by 3-oxoacyl-[acyl-carrier-protein] synthase I: fabB; 3-oxoacyl-[acyl-carrier-protein] synthase II: fabF, fabF2.
(7) 3-Ketopimeloyl-[acp] methyl ester => 3-Hydroxypimeloyl-[acp] methyl ester. 3-Ketopimeloyl-[acp] methyl ester + NADPH + H+ <=> 3-Hydroxypimeloyl-[acp] methyl ester + NADP+ (R10120, EC 1.1.1.100). Catalysed by 3-oxoacyl-[acyl-carrier protein] reductase: CT3_08490, CT3_13720, CT3_17040, CT3_31800, fabG_2.
(8) 3-Hydroxypimeloyl-[acp] methyl ester => Enoylpimeloyl-[acp] methyl ester. 3-Hydroxypimeloyl-[acp] methyl ester <=> Enoylpimeloyl-[acp] methyl ester + H2O (R10121, EC 4.2.1.59). Catalysed by 3-hydroxyacyl-[acyl-carrier-protein] dehydratase: fabZ.
(9) Enoylpimeloyl-[acp] methyl ester => Pimeloyl-[acyl-carrier protein] methyl ester. Enoylpimeloyl-[acp] methyl ester + NADPH + H+ <=> Pimeloyl-[acyl-carrier protein] methyl ester + NADP+ (R10122, EC 1.3.1.10). Catalysed by enoyl-[acyl-carrier protein] reductase I: fabI, CT3_37450.
(10) Pimeloyl-[acyl-carrier protein] methyl ester => Pimeloyl-[acyl-carrier protein]. Reaction R09725.

## De novo pyrimidine biosynthesis, glutamine (+ PRPP) => UMP (module M00051, partly present)
(1) L-Glutamine => Carbamoyl phosphate. 2 ATP + L-Glutamine + HCO3- + H2O <=> 2 ADP + Orthophosphate + L-Glutamate + Carbamoyl phosphate (R00575, EC 6.3.5.5). Catalysed by carbamoyl-phosphate synthase large subunit: carB (CT3_13280); carbamoyl-phosphate synthase small subunit: carA (CT3_13270).
(2) Carbamoyl phosphate => N-Carbamoyl-L-aspartate. Carbamoyl phosphate + L-Aspartate <=> Orthophosphate + N-Carbamoyl-L-aspartate (R01397, EC 2.1.3.2). Catalysed by aspartate carbamoyltransferase catalytic subunit: pyrB (CT3_09410).
(3) N-Carbamoyl-L-aspartate => (S)-Dihydroorotate. (S)-Dihydroorotate + H2O <=> N-Carbamoyl-L-aspartate (R01993, EC 3.5.2.3). Catalysed by dihydroorotase: pyrX (CT3_09420), pyrC (CT3_36150).
(4) (S)-Dihydroorotate => Orotate. (S)-Dihydroorotate + Quinone <=> Orotate + Hydroquinone (R01868, EC 1.3.5.2). Catalysed by dihydroorotate dehydrogenase: pyrD (CT3_21890).
(5) Orotate + 5-Phospho-alpha-D-ribose 1-diphosphate => Orotidine 5'-phosphate. Orotidine 5'-phosphate + Diphosphate <=> Orotate + 5-Phospho-alpha-D-ribose 1-diphosphate (R01870, EC 2.4.2.10). Catalysed by orotate phosphoribosyltransferase: pyrE_1 (CT3_01870), pyrE_2 (CT3_24100).
(6) Orotidine 5'-phosphate => UMP. Orotidine 5'-phosphate <=> UMP + CO2 (R00965, EC 4.1.1.23). Catalysed by orotidine-5'-phosphate decarboxylase: pyrF (CT3_40850).

## Thiamine biosynthesis, prokaryotes, AIR (+ DXP/glycine) => TMP/TPP (module M00895, partly present)
(1) Sulfur-carrier protein => Adenylyl-[sulfur-carrier protein]. Reaction R07459.
(2) Adenylyl-[sulfur-carrier protein] => Thiocarboxy-[sulfur-carrier protein]. Reaction R07461.
(3) New starting compound: Glycine => Iminoglycine. Glycine + Oxygen <=> Iminoglycine + Hydrogen peroxide (R07463, EC 1.4.3.19). Catalysed by glycine oxidase: thiO (CT3_17280).
(4) 1-Deoxy-D-xylulose 5-phosphate + Iminoglycine + Thiocarboxy-[sulfur-carrier protein] => 2-[(2R,5Z)-2-Carboxy-4-methylthiazol-5(2H)-ylidene]ethyl phosphate. 1-Deoxy-D-xylulose 5-phosphate + Iminoglycine + Thiocarboxy-[sulfur-carrier protein] <=> 2-[(2R,5Z)-2-Carboxy-4-methylthiazol-5(2H)-ylidene]ethyl phosphate + Sulfur-carrier protein + 2 H2O (R10247, EC 2.8.1.10). Catalysed by thiazole synthase: thiG (CT3_17260).
(5) 2-[(2R,5Z)-2-Carboxy-4-methylthiazol-5(2H)-ylidene]ethyl phosphate => 2-(2-Carboxy-4-methylthiazol-5-yl)ethyl phosphate. Reaction R09977.
(6) New starting compound: Aminoimidazole ribotide => 4-Amino-2-methyl-5-(phosphooxymethyl)pyrimidine. Aminoimidazole ribotide + S-Adenosyl-L-methionine <=> 4-Amino-2-methyl-5-(phosphooxymethyl)pyrimidine + 5'-Deoxyadenosine + L-Methionine + Formate + CO (R03472, EC 4.1.99.17). Catalysed by phosphomethylpyrimidine synthase: thiC (CT3_31400).
(7) 4-Amino-2-methyl-5-(phosphooxymethyl)pyrimidine => 4-Amino-5-hydroxymethyl-2-methylpyrimidine diphosphate. Reaction R04509.
(8) 4-Amino-5-hydroxymethyl-2-methylpyrimidine diphosphate + 2-(2-Carboxy-4-methylthiazol-5-yl)ethyl phosphate => Thiamin monophosphate. 4-Amino-5-hydroxymethyl-2-methylpyrimidine diphosphate + 2-(2-Carboxy-4-methylthiazol-5-yl)ethyl phosphate <=> Thiamin monophosphate + Diphosphate + CO2 (R10712, EC 2.5.1.3). Catalysed by thiamine-phosphate pyrophosphorylase: CT3_17250.
(9) Thiamin monophosphate => Thiamin diphosphate. ATP + Thiamin monophosphate <=> ADP + Thiamin diphosphate (R00617, EC 2.7.4.16). Catalysed by thiamine-monophosphate kinase: thiL (CT3_38950).

## Pyridoxal phosphate biosynthesis, erythrose-4P => pyridoxal-P (module M00124, partly present)
(1) D-Erythrose 4-phosphate <=> 4-Phospho-D-erythronate. Reaction R01825.
(2) 4-Phospho-D-erythronate <=> 2-Oxo-3-hydroxy-4-phosphobutanoate. Reaction R04210.
(3) 2-Oxo-3-hydroxy-4-phosphobutanoate <=> O-Phospho-4-hydroxy-L-threonine. O-Phospho-4-hydroxy-L-threonine + 2-Oxoglutarate <=> 2-Oxo-3-hydroxy-4-phosphobutanoate + L-Glutamate (R05085, EC 2.6.1.52). Catalysed by phosphoserine aminotransferase: serC (CT3_18500).
(4) O-Phospho-4-hydroxy-L-threonine => 2-Amino-3-oxo-4-phosphonooxybutyrate. O-Phospho-4-hydroxy-L-threonine + NAD+ <=> 2-Amino-3-oxo-4-phosphonooxybutyrate + NADH + H+ (R05681, EC 1.1.1.262). Catalysed by 4-hydroxythreonine-4-phosphate dehydrogenase: pdxA (CT3_07090).
(5) 2-Amino-3-oxo-4-phosphonooxybutyrate => 3-Amino-2-oxopropyl phosphate. 2-Amino-3-oxo-4-phosphonooxybutyrate <=> 3-Amino-2-oxopropyl phosphate + CO2 (R07406, EC 1.1.1.262). Catalysed by 4-hydroxythreonine-4-phosphate dehydrogenase: pdxA.
(6) 3-Amino-2-oxopropyl phosphate => Pyridoxine phosphate. Reaction R05838.
(7) Pyridoxine phosphate => Pyridoxal phosphate. Pyridoxine phosphate + Oxygen <=> Hydrogen peroxide + Pyridoxal phosphate (R00278, EC 1.4.3.5). Catalysed by pyridoxamine 5'-phosphate oxidase: pdxH (CT3_20980).

## C1-unit interconversion, prokaryotes (module M00140, partly present)
(1) Tetrahydrofolate => 5,10-Methylenetetrahydrofolate. 5,10-Methylenetetrahydrofolate + Glycine + H2O <=> Tetrahydrofolate + L-Serine (R00945, EC 2.1.2.1). Catalysed by glycine hydroxymethyltransferase: glyA1 (CT3_29880).
(2) 5,10-Methylenetetrahydrofolate <=> 5,10-Methenyltetrahydrofolate. 5,10-Methylenetetrahydrofolate + NADP+ <=> 5,10-Methenyltetrahydrofolate + NADPH (R01220, EC 1.5.1.5). Catalysed by methylenetetrahydrofolate dehydrogenase (NADP+) / methenyltetrahydrofolate cyclohydrolase: folD (CT3_21850).
(3) 5,10-Methenyltetrahydrofolate <=> 10-Formyltetrahydrofolate. 5,10-Methenyltetrahydrofolate + H2O <=> 10-Formyltetrahydrofolate + H+ (R01655, EC 3.5.4.9). Catalysed by methylenetetrahydrofolate dehydrogenase (NADP+) / methenyltetrahydrofolate cyclohydrolase: folD.
(4) 10-Formyltetrahydrofolate => Tetrahydrofolate. Reaction R00943.

## Pantothenate biosynthesis, valine/L-aspartate => pantothenate (module M00119, partly present)
(1) L-Valine <=> 3-Methyl-2-oxobutanoic acid. L-Valine + 2-Oxoglutarate <=> 3-Methyl-2-oxobutanoic acid + L-Glutamate (R01214, EC 2.6.1.42). Catalysed by branched-chain amino acid aminotransferase: ilvE (CT3_01690).
(2) 3-Methyl-2-oxobutanoic acid => 2-Dehydropantoate. 5,10-Methylenetetrahydrofolate + 3-Methyl-2-oxobutanoic acid + H2O <=> Tetrahydrofolate + 2-Dehydropantoate (R01226, EC 2.1.2.11). Catalysed by 3-methyl-2-oxobutanoate hydroxymethyltransferase: panB (CT3_10140).
(3) 2-Dehydropantoate => (R)-Pantoate. Reaction R02472.
(4) New starting compound: L-Aspartate => beta-Alanine. Reaction R00489.
(5) (R)-Pantoate + beta-Alanine => Pantothenate. ATP + (R)-Pantoate + beta-Alanine <=> AMP + Diphosphate + Pantothenate (R02473, EC 6.3.2.1). Catalysed by pantoate--beta-alanine ligase: panC (CT3_10130).

## Further reactions
- 1,4-Dihydroxy-2-naphthoyl-CoA => 1,4-Dihydroxy-2-naphthoate. 1,4-Dihydroxy-2-naphthoyl-CoA + H2O <=> 1,4-Dihydroxy-2-naphthoate + CoA (R07262, EC 3.1.2.28). Catalysed by 1,4-dihydroxy-2-naphthoyl-CoA hydrolase: CT3_00430.
- Demethylmenaquinol => Menaquinol. Demethylmenaquinol + S-Adenosyl-L-methionine <=> Menaquinol + S-Adenosyl-L-homocysteine (R09736, EC 2.1.1.163). Catalysed by demethylmenaquinone methyltransferase / 2-methoxy-6-polyprenyl-1,4-benzoquinol methylase: ubiE (CT3_07500).
- 4-Hydroxybenzoate + all-trans-Polyprenyl diphosphate => 4-Hydroxy-3-polyprenylbenzoate. all-trans-Polyprenyl diphosphate + 4-Hydroxybenzoate <=> 4-Hydroxy-3-polyprenylbenzoate + Diphosphate (R05000, EC 2.5.1.39). Catalysed by 4-hydroxybenzoate polyprenyltransferase: ubiA (CT3_38680).
- 2-Polyprenyl-6-hydroxyphenol => 2-Polyprenyl-6-methoxyphenol. 2-Polyprenyl-6-hydroxyphenol + S-Adenosyl-L-methionine <=> 2-Polyprenyl-6-methoxyphenol + S-Adenosyl-L-homocysteine (R08769, EC 2.1.1.222). Catalysed by 2-polyprenyl-6-hydroxyphenyl methylase / 3-demethylubiquinone-9 3-methyltransferase: ubiG (CT3_18530).
- 2-Methoxy-6-all-trans-polyprenyl-1,4-benzoquinol => 5-Methoxy-2-methyl-3-(all-trans-polyprenyl)benzene-1,4-diol. S-Adenosyl-L-methionine + 2-Methoxy-6-all-trans-polyprenyl-1,4-benzoquinol <=> S-Adenosyl-L-homocysteine + 5-Methoxy-2-methyl-3-(all-trans-polyprenyl)benzene-1,4-diol (R09737, EC 2.1.1.201). Catalysed by demethylmenaquinone methyltransferase / 2-methoxy-6-polyprenyl-1,4-benzoquinol methylase: ubiE.
- 3-Demethylubiquinol => Ubiquinol. S-Adenosyl-L-methionine + 3-Demethylubiquinol <=> S-Adenosyl-L-homocysteine + Ubiquinol (R12657, EC 2.1.1.64). Catalysed by 2-polyprenyl-6-hydroxyphenyl methylase / 3-demethylubiquinone-9 3-methyltransferase: ubiG.
- Coproporphyrin III => Fe-coproporphyrin III. Fe-coproporphyrin III + 2 H+ <=> Coproporphyrin III + Fe2+ (R11329, EC 4.99.1.9). Catalysed by protoporphyrin/coproporphyrin ferrochelatase: hemH.
- L-Tryptophan => L-Formylkynurenine. L-Tryptophan + Oxygen <=> L-Formylkynurenine (R00678, EC 1.13.11.11). Catalysed by tryptophan 2,3-dioxygenase: kynA (CT3_32320).
- L-Formylkynurenine => L-Kynurenine. L-Formylkynurenine + H2O <=> Formate + L-Kynurenine (R01959, EC 3.5.1.9). Catalysed by arylformamidase: kynB (CT3_32270).
- 3-Hydroxy-L-kynurenine => 3-Hydroxyanthranilate. 3-Hydroxy-L-kynurenine + H2O <=> 3-Hydroxyanthranilate + L-Alanine (R02668, EC 3.7.1.3). Catalysed by kynureninase: kynU (CT3_32280).
- Deamino-NAD+ => NAD+. ATP + Deamino-NAD+ + L-Glutamine + H2O <=> AMP + Diphosphate + NAD+ + L-Glutamate (R00257, EC 6.3.5.1). Catalysed by NAD+ synthase (glutamine-hydrolysing): nadE (CT3_13970), CT3_35250.
- D-Glucose 1-phosphate => UDP-glucose. UTP + D-Glucose 1-phosphate <=> Diphosphate + UDP-glucose (R00289, EC 2.7.7.9). Catalysed by UTP--glucose-1-phosphate uridylyltransferase: galU-1 (CT3_07940).
- L-Gulonate => L-Gulono-1,4-lactone. L-Gulono-1,4-lactone + H2O <=> L-Gulonate (R02933, EC 3.1.1.17). Catalysed by gluconolactonase: CT3_30860.
- L-Aspartate => Iminoaspartate. L-Aspartate + NAD+ <=> Iminoaspartate + NADH + H+ (R07410, EC 1.4.1.21). Catalysed by aspartate dehydrogenase: nadX (CT3_40030).
- L-Aspartate => Iminoaspartate. L-Aspartate + NADP+ <=> Iminoaspartate + NADPH + H+ (R07407, EC 1.4.1.21). Catalysed by aspartate dehydrogenase: nadX.
- 3-Aminopropanal => beta-Alanine. 3-Aminopropanal + NAD+ + H2O <=> beta-Alanine + NADH + H+ (R00904, EC 1.2.1.3). Catalysed by aldehyde dehydrogenase (NAD+): CT3_13900.
- 8-Amino-7-(carboxyamino)nonanoate => Dethiobiotin. 8-Amino-7-(carboxyamino)nonanoate + ATP <=> Dethiobiotin + ADP + Orthophosphate (R12934, EC 6.3.3.3). Catalysed by dethiobiotin synthetase: bioD.
- Heme => Heme O. Heme + H2O + trans,trans-Farnesyl diphosphate <=> Heme O + Diphosphate (R07411, EC 2.5.1.141). Catalysed by heme o synthase: ctaB (CT3_37200).
- Heme O => Heme A. Heme O + H2O + 2 Acceptor <=> Heme A + 2 Reduced acceptor (R07412, EC 1.17.99.9). Catalysed by heme a synthase: CT3_37190.
- GTP => 7,8-Dihydroneopterin 3'-triphosphate. GTP + H2O <=> 7,8-Dihydroneopterin 3'-triphosphate + Formate (R00424, EC 3.5.4.16). Catalysed by GTP cyclohydrolase IA: folE.
- 4-Methyl-5-(2-phosphooxyethyl)thiazole + 4-Amino-5-hydroxymethyl-2-methylpyrimidine diphosphate => Thiamin monophosphate. 4-Amino-5-hydroxymethyl-2-methylpyrimidine diphosphate + 4-Methyl-5-(2-phosphooxyethyl)thiazole <=> Diphosphate + Thiamin monophosphate (R03223, EC 2.5.1.3). Catalysed by thiamine-phosphate pyrophosphorylase: CT3_17250.
- NAD+ => NADP+. ATP + NAD+ <=> ADP + NADP+ (R00104, EC 2.7.1.23). Catalysed by NAD+ kinase: nadK (CT3_07820).
- Dihydrofolate <=> Folate. Dihydrofolate + NAD+ <=> Folate + NADH + H+ (R02235, EC 1.5.1.3). Catalysed by dihydrofolate reductase: CT3_30080.
- Folate => Tetrahydrofolate. Tetrahydrofolate + 2 NAD+ <=> Folate + 2 NADH + 2 H+ (R00937, EC 1.5.1.3). Catalysed by dihydrofolate reductase: CT3_30080.
- Tetrahydrofolate <=> THF-L-glutamate. ATP + Tetrahydrofolate + L-Glutamate <=> ADP + Orthophosphate + THF-L-glutamate (R00942, EC 6.3.2.17). Catalysed by dihydrofolate synthase / folylpolyglutamate synthase: folC.
- Folate => Tetrahydrofolate. Tetrahydrofolate + 2 NADP+ <=> Folate + 2 NADPH + 2 H+ (R00940, EC 1.5.1.3). Catalysed by dihydrofolate reductase: CT3_30080.
- Dihydrofolate <=> Folate. Dihydrofolate + NADP+ <=> Folate + NADPH + H+ (R02236, EC 1.5.1.3). Catalysed by dihydrofolate reductase: CT3_30080.
- Thiamine => 5-(2-Hydroxyethyl)-4-methylthiazole + 4-Amino-5-hydroxymethyl-2-methylpyrimidine. Thiamine + H2O <=> 4-Amino-5-hydroxymethyl-2-methylpyrimidine + 5-(2-Hydroxyethyl)-4-methylthiazole + H+ (R02133, EC 3.5.99.2). Catalysed by thiaminase (transcriptional activator TenA): CT3_34000, thiED (CT3_34500).
- Enzyme N6-(dihydrolipoyl)lysine <=> Enzyme N6-(lipoyl)lysine. Enzyme N6-(dihydrolipoyl)lysine + NAD+ <=> Enzyme N6-(lipoyl)lysine + NADH + H+ (R07618, EC 1.8.1.4). Catalysed by dihydrolipoyl dehydrogenase: CT3_09440, lpdA (CT3_21800), odhL (CT3_22210).
- Pyridoxal <=> Pyridoxal phosphate. ATP + Pyridoxal <=> ADP + Pyridoxal phosphate (R00174, EC 2.7.1.35). Catalysed by pyridoxine kinase: pdxY (CT3_02000).
- L-Methionine => S-Adenosyl-L-methionine. Orthophosphate + Diphosphate + S-Adenosyl-L-methionine <=> ATP + L-Methionine + H2O (R00177, EC 2.5.1.6). Catalysed by S-adenosylmethionine synthetase: metK (CT3_35200).
- Nicotinate => Nicotinate D-ribonucleotide. Nicotinate D-ribonucleotide + Diphosphate + ADP + Orthophosphate <=> Nicotinate + 5-Phospho-alpha-D-ribose 1-diphosphate + ATP + H2O + H+ (R01724, EC 6.3.4.21). Catalysed by nicotinate phosphoribosyltransferase: pncB_1 (CT3_14770), pncB_2 (CT3_35240).
- Cob(I)alamin => Cobamide coenzyme. ATP + Cob(I)alamin <=> Triphosphate + Cobamide coenzyme (R01492, EC 2.5.1.17). Catalysed by cob(I)alamin adenosyltransferase: CT3_00380; cob(I)alamin adenosyltransferase: CT3_29680.
- Pyridoxine <=> Pyridoxine phosphate. ATP + Pyridoxine <=> ADP + Pyridoxine phosphate (R01909, EC 2.7.1.35). Catalysed by pyridoxine kinase: pdxY.
- 3-(4-Hydroxyphenyl)pyruvate => Homogentisate. 3-(4-Hydroxyphenyl)pyruvate + Oxygen <=> Homogentisate + CO2 (R02521, EC 1.13.11.27). Catalysed by 4-hydroxyphenylpyruvate dioxygenase: hppD (CT3_36780).
- L-Cysteine => [Enzyme]-S-sulfanylcysteine. [Enzyme]-cysteine + L-Cysteine <=> [Enzyme]-S-sulfanylcysteine + L-Alanine (R07460, EC 2.8.1.7). Catalysed by cysteine desulfurase: iscS (CT3_18920).
- Reduced FMN => Dimethylbenzimidazole. Reduced FMN + Oxygen <=> Dimethylbenzimidazole + D-Erythrose 4-phosphate + H2O (R09083, EC 1.13.11.79). Catalysed by 5,6-dimethylbenzimidazole synthase: CT3_29670.
- 7,8-Dihydrobiopterin => Tetrahydrobiopterin. Tetrahydrobiopterin + NADP+ <=> 7,8-Dihydrobiopterin + NADPH + H+ (R11765, EC 1.5.1.3). Catalysed by dihydrofolate reductase: CT3_30080.
- THF-polyglutamate <=> THF-polyglutamate. ATP + THF-polyglutamate(n) + L-Glutamate <=> ADP + Orthophosphate + THF-polyglutamate(n+1) (R04241, EC 6.3.2.17). Catalysed by dihydrofolate synthase / folylpolyglutamate synthase: folC.

## Modules complete in this genome
- Riboflavin biosynthesis, plants and bacteria, GTP => riboflavin/FMN/FAD (M00125)
- Tetrahydrofolate biosynthesis, GTP => THF (M00126)
- Adenine ribonucleotide biosynthesis, IMP => ADP,ATP (M00049)
- Pyrimidine ribonucleotide biosynthesis, UMP => UDP/UTP,CDP/CTP (M00052)
- Glutathione biosynthesis, glutamate => glutathione (M00118)
- Coenzyme A biosynthesis, pantothenate => CoA (M00120)
- Heme biosynthesis, plants and bacteria, glutamate => heme (M00121)
- Cobalamin biosynthesis, cobyrinate a,c-diamide => cobalamin (M00122)
- Biotin biosynthesis, pimeloyl-ACP/CoA => biotin (M00123)
- Lipoic acid biosynthesis, plants and bacteria, octanoyl-ACP => dihydrolipoyl-E2/H (M00881)
- Molybdenum cofactor biosynthesis, GTP => molybdenum cofactor (M00880)
